Alanine, aspartate and glutamate metabolism in Saccharomyces cerevisiae S288C
Subsystem of Model Exported from COBRA Toolbox (hongzhonglu/yeast_GEM_multi_omics_analysis), a genome-scale metabolic model of Saccharomyces cerevisiae S288C. It holds 14 reactions and 16 genes.

reaction | equation | compartment | EC | gene rule | PMID
1-pyrroline-5-carboxylate dehydrogenase | 1-pyrroline-5-carboxylate + 2 H2O + NAD -> H+ + L-glutamate + NADH | cytoplasm | - | PUT2 [YHR037W] | -
L-alanine transaminase | 2-oxoglutarate + L-alanine <-> L-glutamate + pyruvate | cytoplasm | - | ALT1 [YLR089C] | -
alanine glyoxylate aminotransferase | glyoxylate + L-alanine -> L-glycine + pyruvate | cytoplasm | - | AGX1 [YFL030W] | -
L-Alanine:2-oxoglutarate aminotransferase | 2-oxoglutarate + L-alanine <-> L-glutamate + pyruvate | cytoplasm | - | ALT2 [YDR111C] | -
aspartate transaminase | 2-oxoglutarate + L-aspartate <-> L-glutamate + oxaloacetate | cytoplasm | - | AAT2 [YLR027C] | -
glutamate decarboxylase | H+ + L-glutamate -> CO2 + gamma-aminobutyrate | cytoplasm | - | GAD1 [YMR250W] | -
4-aminobutyrate transaminase | 2-oxoglutarate + gamma-aminobutyrate -> L-glutamate + succinic semialdehyde | cytoplasm | - | UGA1 [YGR019W] | -
glutamine synthetase | ammonium + ATP + L-glutamate -> ADP + H+ + L-glutamine + phosphate | cytoplasm | - | GLN1 [YPR035W] | -
asparagine synthase (glutamine-hydrolysing) | ATP + H2O + L-aspartate + L-glutamine -> AMP + diphosphate + H+ + L-asparagine + L-glutamate | cytoplasm | - | ASN2 [YGR124W] or ASN1 [YPR145W] | -
glutamine-fructose-6-phosphate transaminase | D-fructose 6-phosphate + L-glutamine -> alpha-D-glucosamine 6-phosphate + L-glutamate | cytoplasm | - | YMR084W or GFA1 [YKL104C] | -
succinate-semialdehyde dehydrogenase (NADP) | H2O + NADP(+) + succinic semialdehyde -> 2 H+ + NADPH + succinate | cytoplasm | - | UGA2 [YBR006W] | -
aspartate transaminase | 2-oxoglutarate + L-aspartate <-> L-glutamate + oxaloacetate | cytoplasm | - | AAT2 [YLR027C] | -
Monoamide of a dicarboxylic acid amidohydrolase | H2O + 2-Oxoglutaramate <-> 2-oxoglutarate + ammonium | cytoplasm | - | NIT3 [YLR351C] | -
glutamate dehydrogenase (NADP) | 2-oxoglutarate + ammonium + H+ + NADPH -> H2O + L-glutamate + NADP(+) | cytoplasm | - | GDH3 [YAL062W] or GDH1 [YOR375C] | -

Genes: PUT2, UGA1, AGX1, ASN2, ASN1, AAT2, GAD1, GDH3, GDH1, GLN1, YMR084W, GFA1, ALT1, UGA2, ALT2, NIT3